A KEGG organism pathway
Organism: Nitrosomonas sp. AL212 (Prokaryotes > Bacteria > Betaproteobacteria > Nitrosomonas) (part 2 of 6)
Derived from the reference map by orthology, which does not show that the pathway is active here.

Reaction sequence 9:
Step 3: 3-Ketoglutaryl-[acp] methyl ester <=> 3-Hydroxyglutaryl-[acp] methyl ester. 3-Ketoglutaryl-[acp] methyl ester + NADPH + H+ <=> 3-Hydroxyglutaryl-[acp] methyl ester + NADP+ (R10116, EC 1.1.1.100). Catalysed by 3-oxoacyl-[acyl-carrier protein] reductase: NAL212_0670, NAL212_1521.
Step 4: 3-Hydroxyglutaryl-[acp] methyl ester <=> Enoylglutaryl-[acp] methyl ester. 3-Hydroxyglutaryl-[acp] methyl ester <=> Enoylglutaryl-[acp] methyl ester + H2O (R10117, EC 4.2.1.59). Catalysed by 3-hydroxyacyl-[acyl-carrier-protein] dehydratase: NAL212_3134.
Step 5: Enoylglutaryl-[acp] methyl ester <=> Glutaryl-[acp] methyl ester. Enoylglutaryl-[acp] methyl ester + NADPH + H+ <=> Glutaryl-[acp] methyl ester + NADP+ (R10118, EC 1.3.1.10). Catalysed by enoyl-[acyl-carrier protein] reductase I: NAL212_2150.
Step 6: Glutaryl-[acp] methyl ester <=> 3-Ketopimeloyl-[acp] methyl ester. Glutaryl-[acp] methyl ester + Malonyl-[acyl-carrier protein] <=> 3-Ketopimeloyl-[acp] methyl ester + CO2 + Acyl-carrier protein (R10119, EC 2.3.1.179). Catalysed by 3-oxoacyl-[acyl-carrier-protein] synthase II: NAL212_0672, NAL212_1587.
Step 7: 3-Ketopimeloyl-[acp] methyl ester <=> 3-Hydroxypimeloyl-[acp] methyl ester. 3-Ketopimeloyl-[acp] methyl ester + NADPH + H+ <=> 3-Hydroxypimeloyl-[acp] methyl ester + NADP+ (R10120, EC 1.1.1.100). Catalysed by 3-oxoacyl-[acyl-carrier protein] reductase: NAL212_0670, NAL212_1521.
Step 8: 3-Hydroxypimeloyl-[acp] methyl ester <=> Enoylpimeloyl-[acp] methyl ester. 3-Hydroxypimeloyl-[acp] methyl ester <=> Enoylpimeloyl-[acp] methyl ester + H2O (R10121, EC 4.2.1.59). Catalysed by 3-hydroxyacyl-[acyl-carrier-protein] dehydratase: NAL212_3134.
Step 9: Enoylpimeloyl-[acp] methyl ester <=> Pimeloyl-[acyl-carrier protein] methyl ester. Enoylpimeloyl-[acp] methyl ester + NADPH + H+ <=> Pimeloyl-[acyl-carrier protein] methyl ester + NADP+ (R10122, EC 1.3.1.10). Catalysed by enoyl-[acyl-carrier protein] reductase I: NAL212_2150.
Step 10: Pimeloyl-[acyl-carrier protein] methyl ester <=> Pimeloyl-[acyl-carrier protein]. Pimeloyl-[acyl-carrier protein] methyl ester + H2O <=> Pimeloyl-[acyl-carrier protein] + Methanol (R09725, EC 3.1.1.85). Catalysed by pimeloyl-[acyl-carrier protein] methyl ester esterase: NAL212_1176.

Reaction sequence 10 (genes listed for only part of it):
Step 1: 5-Phospho-alpha-D-ribose 1-diphosphate <=> 1-(5-Phospho-D-ribosyl)-ATP. 1-(5-Phospho-D-ribosyl)-ATP + Diphosphate <=> ATP + 5-Phospho-alpha-D-ribose 1-diphosphate (R01071, EC 2.4.2.17). Catalysed by ATP phosphoribosyltransferase: NAL212_1549; ATP phosphoribosyltransferase regulatory subunit: NAL212_2169.
Step 2: 1-(5-Phospho-D-ribosyl)-ATP <=> Phosphoribosyl-AMP. 1-(5-Phospho-D-ribosyl)-ATP + H2O <=> Phosphoribosyl-AMP + Diphosphate (R04035, EC 3.6.1.31). Catalysed by phosphoribosyl-ATP pyrophosphohydrolase: NAL212_0811.
Step 3: Phosphoribosyl-AMP <=> 5-(5-Phospho-D-ribosylaminoformimino)-1-(5-phosphoribosyl)-imidazole-4-carboxamide. Phosphoribosyl-AMP + H2O <=> 5-(5-Phospho-D-ribosylaminoformimino)-1-(5-phosphoribosyl)-imidazole-4-carboxamide (R04037, EC 3.5.4.19). Catalysed by phosphoribosyl-AMP cyclohydrolase: NAL212_0812.
Step 4: 5-(5-Phospho-D-ribosylaminoformimino)-1-(5-phosphoribosyl)-imidazole-4-carboxamide <=> N-(5'-Phospho-D-1'-ribulosylformimino)-5-amino-1-(5''-phospho-D-ribosyl)-4-imidazolecarboxamide (R04640, EC 5.3.1.16). Catalysed by phosphoribosylformimino-5-aminoimidazole carboxamide ribotide isomerase: NAL212_0814.
Step 5: N-(5'-Phospho-D-1'-ribulosylformimino)-5-amino-1-(5''-phospho-D-ribosyl)-4-imidazolecarboxamide <=> D-erythro-1-(Imidazol-4-yl)glycerol 3-phosphate. N-(5'-Phospho-D-1'-ribulosylformimino)-5-amino-1-(5''-phospho-D-ribosyl)-4-imidazolecarboxamide + L-Glutamine <=> D-erythro-1-(Imidazol-4-yl)glycerol 3-phosphate + 1-(5'-Phosphoribosyl)-5-amino-4-imidazolecarboxamide + L-Glutamate (R04558, EC 4.3.2.10). Catalysed by imidazole glycerol-phosphate synthase subunit HisF: NAL212_0813; imidazole glycerol-phosphate synthase subunit HisH: NAL212_0815.
Step 6: D-erythro-1-(Imidazol-4-yl)glycerol 3-phosphate <=> 3-(Imidazol-4-yl)-2-oxopropyl phosphate. D-erythro-1-(Imidazol-4-yl)glycerol 3-phosphate <=> 3-(Imidazol-4-yl)-2-oxopropyl phosphate + H2O (R03457, EC 4.2.1.19). Catalysed by imidazoleglycerol-phosphate dehydratase: NAL212_0816.
Step 7: 3-(Imidazol-4-yl)-2-oxopropyl phosphate <=> L-Histidinol phosphate. L-Histidinol phosphate + 2-Oxoglutarate <=> 3-(Imidazol-4-yl)-2-oxopropyl phosphate + L-Glutamate (R03243, EC 2.6.1.9). Catalysed by histidinol-phosphate aminotransferase: NAL212_0817, NAL212_1121.
Step 8: L-Histidinol phosphate <=> L-Histidinol. Reaction R03013. No gene is listed for this step.
Step 9: L-Histidinol <=> L-Histidinal. L-Histidinol + NAD+ <=> L-Histidinal + NADH + H+ (R03012, EC 1.1.1.23). Catalysed by histidinol dehydrogenase: NAL212_1548.
Step 10: L-Histidinal <=> L-Histidine. L-Histidinal + H2O + NAD+ <=> L-Histidine + NADH + H+ (R01163, EC 1.1.1.23). Catalysed by histidinol dehydrogenase: NAL212_1548.

Reaction sequence 11:
Step 1: Glycine <=> L-Serine. 5,10-Methylenetetrahydrofolate + Glycine + H2O <=> Tetrahydrofolate + L-Serine (R00945, EC 2.1.2.1). Catalysed by glycine hydroxymethyltransferase: NAL212_2908.
Step 2: L-Serine <=> Hydroxypyruvate. L-Serine + Glyoxylate <=> Hydroxypyruvate + Glycine (R00588, EC 2.6.1.45). Catalysed by alanine-glyoxylate transaminase / serine-glyoxylate transaminase / serine-pyruvate transaminase: NAL212_0299.
Step 3: Hydroxypyruvate <=> D-Glycerate. D-Glycerate + NAD+ <=> Hydroxypyruvate + NADH + H+ (R01388, EC 1.1.1.29). Catalysed by glycerate dehydrogenase: NAL212_0587.
Step 4: D-Glycerate <=> 2-Phospho-D-glycerate. D-Glycerate + ATP <=> 2-Phospho-D-glycerate + ADP (R08572, EC 2.7.1.165). Catalysed by glycerate 2-kinase: NAL212_0695.
Step 5: 2-Phospho-D-glycerate <=> Phosphoenolpyruvate. Reaction R00658 (NAL212_1854), as in step 9 of reaction sequence 7.
Step 6: Phosphoenolpyruvate <=> Oxaloacetate. Orthophosphate + Oxaloacetate <=> H2O + Phosphoenolpyruvate + CO2 (R00345, EC 4.1.1.31). Catalysed by phosphoenolpyruvate carboxylase: NAL212_0449.
Step 7: Oxaloacetate <=> (S)-Malate. Reaction R00342 (NAL212_2821), as in step 10 of reaction sequence 4.
Step 8: (S)-Malate <=> L-Malyl-CoA. ATP + (S)-Malate + CoA <=> ADP + Orthophosphate + L-Malyl-CoA (R01256, EC 6.2.1.9). Catalysed by malate-CoA ligase subunit alpha: NAL212_0422; malate-CoA ligase subunit beta: NAL212_0421.
Step 9: L-Malyl-CoA <=> Glyoxylate. L-Malyl-CoA <=> Acetyl-CoA + Glyoxylate (R00473, EC 4.1.3.24). Catalysed by malyl-CoA/(S)-citramalyl-CoA lyase: NAL212_0420.
Step 10: Glyoxylate <=> Glycine. Reaction R00588 (NAL212_0299), as in step 2 of reaction sequence 11.

Reaction sequence 12:
Step 1: Chorismate <=> 4-Hydroxybenzoate. 4-Hydroxybenzoate + Pyruvate <=> Chorismate (R01302, EC 4.1.3.40). Catalysed by chorismate lyase: NAL212_0820.
Step 2: 4-Hydroxybenzoate + all-trans-Polyprenyl diphosphate <=> 4-Hydroxy-3-polyprenylbenzoate. all-trans-Polyprenyl diphosphate + 4-Hydroxybenzoate <=> 4-Hydroxy-3-polyprenylbenzoate + Diphosphate (R05000, EC 2.5.1.39). Catalysed by 4-hydroxybenzoate polyprenyltransferase: NAL212_0821.
Step 3: 4-Hydroxy-3-polyprenylbenzoate <=> 2-Polyprenylphenol. 2-Polyprenylphenol + CO2 <=> 4-Hydroxy-3-polyprenylbenzoate (R04985, EC 4.1.1.98). Catalysed by 4-hydroxy-3-polyprenylbenzoate decarboxylase: NAL212_0822; flavin prenyltransferase: NAL212_2110.
Step 4: 2-Polyprenylphenol <=> 2-Polyprenyl-6-hydroxyphenol. 2-Polyprenylphenol + NADPH + H+ + Oxygen <=> 2-Polyprenyl-6-hydroxyphenol + NADP+ + H2O (R08768, EC 1.14.13.240). Catalysed by 2-polyprenylphenol 6-hydroxylase: NAL212_0631.
Step 5: 2-Polyprenyl-6-hydroxyphenol <=> 2-Polyprenyl-6-methoxyphenol. 2-Polyprenyl-6-hydroxyphenol + S-Adenosyl-L-methionine <=> 2-Polyprenyl-6-methoxyphenol + S-Adenosyl-L-homocysteine (R08769, EC 2.1.1.222). Catalysed by 2-polyprenyl-6-hydroxyphenyl methylase / 3-demethylubiquinone-9 3-methyltransferase: NAL212_1436.
Step 6: 2-Polyprenyl-6-methoxyphenol <=> 2-Methoxy-6-all-trans-polyprenyl-1,4-benzoquinol. 2-Polyprenyl-6-methoxyphenol + Oxygen <=> 2-Methoxy-6-all-trans-polyprenyl-1,4-benzoquinol + H2O (R12658, EC 1.14.13.-). Catalysed by 2-octaprenyl-6-methoxyphenol hydroxylase: NAL212_1726.
Step 7: 2-Methoxy-6-all-trans-polyprenyl-1,4-benzoquinol <=> 5-Methoxy-2-methyl-3-(all-trans-polyprenyl)benzene-1,4-diol. S-Adenosyl-L-methionine + 2-Methoxy-6-all-trans-polyprenyl-1,4-benzoquinol <=> S-Adenosyl-L-homocysteine + 5-Methoxy-2-methyl-3-(all-trans-polyprenyl)benzene-1,4-diol (R09737, EC 2.1.1.201). Catalysed by demethylmenaquinone methyltransferase / 2-methoxy-6-polyprenyl-1,4-benzoquinol methylase: NAL212_2338.
Step 8: 5-Methoxy-2-methyl-3-(all-trans-polyprenyl)benzene-1,4-diol <=> 3-Demethylubiquinol. 5-Methoxy-2-methyl-3-(all-trans-polyprenyl)benzene-1,4-diol + Reduced acceptor + Oxygen <=> 3-Demethylubiquinol + Acceptor + H2O (R12067, EC 1.14.99.60). Catalysed by 3-demethoxyubiquinol 3-hydroxylase: NAL212_0754.
Step 9: 3-Demethylubiquinol <=> Ubiquinol. S-Adenosyl-L-methionine + 3-Demethylubiquinol <=> S-Adenosyl-L-homocysteine + Ubiquinol (R12657, EC 2.1.1.64). Catalysed by 2-polyprenyl-6-hydroxyphenyl methylase / 3-demethylubiquinone-9 3-methyltransferase: NAL212_1436.

Reaction sequence 13:
Step 1: ADP <=> dADP. dADP + Thioredoxin disulfide + H2O <=> Thioredoxin + ADP (R02017, EC 1.17.4.1). Catalysed by ribonucleoside-diphosphate reductase alpha chain: NAL212_2506; ribonucleoside-diphosphate reductase beta chain: NAL212_2505.
Step 2: dADP <=> dATP. ATP + dADP <=> ADP + dATP (R01137, EC 2.7.4.6). Catalysed by nucleoside-diphosphate kinase: NAL212_1223.
Step 3: New starting compound: GDP <=> dGDP. dGDP + Thioredoxin disulfide + H2O <=> GDP + Thioredoxin (R02019, EC 1.17.4.1). Catalysed by ribonucleoside-diphosphate reductase alpha chain: NAL212_2506; ribonucleoside-diphosphate reductase beta chain: NAL212_2505.
Step 4: dGDP <=> dGTP. ATP + dGDP <=> ADP + dGTP (R01857, EC 2.7.4.6). Catalysed by nucleoside-diphosphate kinase: NAL212_1223.
Step 5: New starting compound: CDP <=> dCDP. dCDP + Thioredoxin disulfide + H2O <=> Thioredoxin + CDP (R02024, EC 1.17.4.1). Catalysed by ribonucleoside-diphosphate reductase alpha chain: NAL212_2506; ribonucleoside-diphosphate reductase beta chain: NAL212_2505.
Step 6: dCDP <=> dCTP. ATP + dCDP <=> ADP + dCTP (R02326, EC 2.7.4.6). Catalysed by nucleoside-diphosphate kinase: NAL212_1223.
Step 7: New starting compound: UDP <=> dUDP. dUDP + Thioredoxin disulfide + H2O <=> Thioredoxin + UDP (R02018, EC 1.17.4.1). Catalysed by ribonucleoside-diphosphate reductase alpha chain: NAL212_2506; ribonucleoside-diphosphate reductase beta chain: NAL212_2505.
Step 8: dUDP <=> dUTP. ATP + dUDP <=> ADP + dUTP (R02331, EC 2.7.4.6). Catalysed by nucleoside-diphosphate kinase: NAL212_1223.

Reaction sequence 14:
Step 1: L-Glutamyl-tRNA(Glu) <=> (S)-4-Amino-5-oxopentanoate. Reaction R04109 (NAL212_1031), as in step 2 of reaction sequence 6.
Step 2: (S)-4-Amino-5-oxopentanoate <=> 5-Aminolevulinate. Reaction R02272 (NAL212_0555), as in step 3 of reaction sequence 6.
Step 3: 5-Aminolevulinate <=> Porphobilinogen. Reaction R00036 (NAL212_1165), as in step 4 of reaction sequence 6.
Step 4: Porphobilinogen <=> Hydroxymethylbilane. Reaction R00084 (NAL212_0448), as in step 5 of reaction sequence 6.
Step 5: Hydroxymethylbilane <=> Uroporphyrinogen III. Reaction R03165 (NAL212_0447), as in step 6 of reaction sequence 6.
Step 6: Uroporphyrinogen III <=> Precorrin 2. 2 S-Adenosyl-L-methionine + Uroporphyrinogen III <=> 2 S-Adenosyl-L-homocysteine + Precorrin 2 (R03194, EC 2.1.1.107). Catalysed by uroporphyrin-III C-methyltransferase / precorrin-2 dehydrogenase / sirohydrochlorin ferrochelatase: NAL212_2083.
Step 7: Precorrin 2 <=> Sirohydrochlorin. Precorrin 2 + NAD+ <=> Sirohydrochlorin + NADH + H+ (R03947, EC 1.3.1.76). Catalysed by uroporphyrin-III C-methyltransferase / precorrin-2 dehydrogenase / sirohydrochlorin ferrochelatase: NAL212_2083.
Step 8: Sirohydrochlorin <=> Siroheme. Siroheme + 2 H+ <=> Fe2+ + Sirohydrochlorin (R02864, EC 4.99.1.4). Catalysed by uroporphyrin-III C-methyltransferase / precorrin-2 dehydrogenase / sirohydrochlorin ferrochelatase: NAL212_2083.

Reaction sequence 15:
Step 1: GTP <=> Formamidopyrimidine nucleoside triphosphate. Reaction R00428 (NAL212_2662), as in step 1 of reaction sequence 2.
Step 2: Formamidopyrimidine nucleoside triphosphate <=> 2,5-Diaminopyrimidine nucleoside triphosphate. Reaction R05046 (NAL212_2662), as in step 2 of reaction sequence 2.
Step 3: 2,5-Diaminopyrimidine nucleoside triphosphate <=> 2,5-Diamino-6-(5'-triphosphoryl-3',4'-trihydroxy-2'-oxopentyl)-amino-4-oxopyrimidine. Reaction R05048 (NAL212_2662), as in step 3 of reaction sequence 2.
Step 4: 2,5-Diamino-6-(5'-triphosphoryl-3',4'-trihydroxy-2'-oxopentyl)-amino-4-oxopyrimidine <=> 7,8-Dihydroneopterin 3'-triphosphate. Reaction R04639 (NAL212_2662), as in step 4 of reaction sequence 2.
Step 5: 7,8-Dihydroneopterin 3'-triphosphate <=> 6-Carboxy-5,6,7,8-tetrahydropterin. 7,8-Dihydroneopterin 3'-triphosphate + H2O <=> 6-Carboxy-5,6,7,8-tetrahydropterin + Acetaldehyde + Triphosphate (R09959, EC 4.1.2.50). Catalysed by 6-pyruvoyltetrahydropterin/6-carboxytetrahydropterin synthase: NAL212_1518.
Step 6: 6-Carboxy-5,6,7,8-tetrahydropterin <=> 7-Carboxy-7-carbaguanine. 6-Carboxy-5,6,7,8-tetrahydropterin <=> 7-Carboxy-7-carbaguanine + Ammonia (R10002, EC 4.3.99.3). Catalysed by 7-carboxy-7-deazaguanine synthase: NAL212_0616.
Step 7: 7-Carboxy-7-carbaguanine <=> 7-Cyano-7-carbaguanine. 2 ATP + Ammonia + 7-Carboxy-7-carbaguanine <=> 2 AMP + 2 Diphosphate + 7-Cyano-7-carbaguanine (R09978, EC 6.3.4.20). Catalysed by 7-cyano-7-deazaguanine synthase: NAL212_0615.
Step 8: 7-Cyano-7-carbaguanine <=> 7-Aminomethyl-7-carbaguanine. 7-Aminomethyl-7-carbaguanine + 2 NADP+ <=> 7-Cyano-7-carbaguanine + 2 NADPH + 2 H+ (R07605, EC 1.7.1.13). Catalysed by 7-cyano-7-deazaguanine reductase: NAL212_1075.

Reaction sequence 16:
Step 1: Phosphoenolpyruvate + D-Erythrose 4-phosphate <=> 2-Dehydro-3-deoxy-D-arabino-heptonate 7-phosphate. Phosphoenolpyruvate + D-Erythrose 4-phosphate + H2O <=> 2-Dehydro-3-deoxy-D-arabino-heptonate 7-phosphate + Orthophosphate (R01826, EC 2.5.1.54). Catalysed by 3-deoxy-7-phosphoheptulonate synthase: NAL212_1621; 3-deoxy-7-phosphoheptulonate synthase: NAL212_2903.
Step 2: 2-Dehydro-3-deoxy-D-arabino-heptonate 7-phosphate <=> 3-Dehydroquinate. 2-Dehydro-3-deoxy-D-arabino-heptonate 7-phosphate <=> 3-Dehydroquinate + Orthophosphate (R03083, EC 4.2.3.4). Catalysed by shikimate kinase / 3-dehydroquinate synthase: NAL212_2835.
Step 3: 3-Dehydroquinate <=> 3-Dehydroshikimate. 3-Dehydroquinate <=> 3-Dehydroshikimate + H2O (R03084, EC 4.2.1.10). Catalysed by 3-dehydroquinate dehydratase II: NAL212_0381.
Step 4: 3-Dehydroshikimate <=> Shikimate. Shikimate + NADP+ <=> 3-Dehydroshikimate + NADPH + H+ (R02413, EC 1.1.1.25). Catalysed by shikimate dehydrogenase: NAL212_2489.
Step 5: Shikimate <=> Shikimate 3-phosphate. ATP + Shikimate <=> ADP + Shikimate 3-phosphate (R02412, EC 2.7.1.71). Catalysed by shikimate kinase / 3-dehydroquinate synthase: NAL212_2835.
Step 6: Shikimate 3-phosphate <=> 5-O-(1-Carboxyvinyl)-3-phosphoshikimate. Phosphoenolpyruvate + Shikimate 3-phosphate <=> Orthophosphate + 5-O-(1-Carboxyvinyl)-3-phosphoshikimate (R03460, EC 2.5.1.19). Catalysed by 3-phosphoshikimate 1-carboxyvinyltransferase: NAL212_2996.
Step 7: 5-O-(1-Carboxyvinyl)-3-phosphoshikimate <=> Chorismate. 5-O-(1-Carboxyvinyl)-3-phosphoshikimate <=> Chorismate + Orthophosphate (R01714, EC 4.2.3.5). Catalysed by chorismate synthase: NAL212_0953.

Reaction sequence 17:
Step 1: D-Fructose 6-phosphate <=> D-Glucosamine 6-phosphate. L-Glutamine + D-Fructose 6-phosphate <=> L-Glutamate + D-Glucosamine 6-phosphate (R00768, EC 2.6.1.16). Catalysed by glutamine---fructose-6-phosphate transaminase (isomerizing): NAL212_0514.
Step 2: D-Glucosamine 6-phosphate <=> alpha-D-Glucosamine 1-phosphate. alpha-D-Glucosamine 1-phosphate <=> D-Glucosamine 6-phosphate (R02060, EC 5.4.2.10). Catalysed by phosphoglucosamine mutase: NAL212_2080.
Step 3: alpha-D-Glucosamine 1-phosphate <=> N-Acetyl-alpha-D-glucosamine 1-phosphate. Acetyl-CoA + alpha-D-Glucosamine 1-phosphate <=> CoA + N-Acetyl-alpha-D-glucosamine 1-phosphate (R05332, EC 2.3.1.157). Catalysed by bifunctional UDP-N-acetylglucosamine pyrophosphorylase / glucosamine-1-phosphate N-acetyltransferase: NAL212_0513.
Step 4: N-Acetyl-alpha-D-glucosamine 1-phosphate <=> UDP-N-acetyl-alpha-D-glucosamine. UTP + N-Acetyl-alpha-D-glucosamine 1-phosphate <=> Diphosphate + UDP-N-acetyl-alpha-D-glucosamine (R00416, EC 2.7.7.23). Catalysed by bifunctional UDP-N-acetylglucosamine pyrophosphorylase / glucosamine-1-phosphate N-acetyltransferase: NAL212_0513.
Step 5: UDP-N-acetyl-alpha-D-glucosamine <=> UDP-N-acetyl-3-(1-carboxyvinyl)-D-glucosamine. Phosphoenolpyruvate + UDP-N-acetyl-alpha-D-glucosamine <=> UDP-N-acetyl-3-(1-carboxyvinyl)-D-glucosamine + Orthophosphate (R00660, EC 2.5.1.7). Catalysed by UDP-N-acetylglucosamine 1-carboxyvinyltransferase: NAL212_1859.
Step 6: UDP-N-acetyl-3-(1-carboxyvinyl)-D-glucosamine <=> UDP-N-acetylmuramate. UDP-N-acetylmuramate + NAD+ <=> UDP-N-acetyl-3-(1-carboxyvinyl)-D-glucosamine + NADH + H+ (R03191, EC 1.3.1.98). Catalysed by UDP-N-acetylmuramate dehydrogenase: NAL212_0240. Alternatively: UDP-N-acetylmuramate + NADP+ <=> UDP-N-acetyl-3-(1-carboxyvinyl)-D-glucosamine + NADPH + H+ (R03192, EC 1.3.1.98). Catalysed by UDP-N-acetylmuramate dehydrogenase: NAL212_0240.

Reaction sequence 18:
Step 1: Chorismate <=> Anthranilate. Chorismate + Ammonia <=> Anthranilate + Pyruvate + H2O (R00985, EC 4.1.3.27). Catalysed by anthranilate synthase component I: NAL212_0544; anthranilate synthase component II: NAL212_0575. Alternatively: Chorismate + L-Glutamine <=> Anthranilate + Pyruvate + L-Glutamate (R00986, EC 4.1.3.27). Catalysed by anthranilate synthase component I: NAL212_0544; anthranilate synthase component II: NAL212_0575.
Step 2: Anthranilate <=> N-(5-Phospho-D-ribosyl)anthranilate. N-(5-Phospho-D-ribosyl)anthranilate + Diphosphate <=> Anthranilate + 5-Phospho-alpha-D-ribose 1-diphosphate (R01073, EC 2.4.2.18). Catalysed by anthranilate phosphoribosyltransferase: NAL212_0574.
Step 3: N-(5-Phospho-D-ribosyl)anthranilate <=> 1-(2-Carboxyphenylamino)-1-deoxy-D-ribulose 5-phosphate (R03509, EC 5.3.1.24). Catalysed by phosphoribosylanthranilate isomerase: NAL212_0977.
Step 4: 1-(2-Carboxyphenylamino)-1-deoxy-D-ribulose 5-phosphate <=> Indoleglycerol phosphate. 1-(2-Carboxyphenylamino)-1-deoxy-D-ribulose 5-phosphate <=> Indoleglycerol phosphate + CO2 + H2O (R03508, EC 4.1.1.48). Catalysed by indole-3-glycerol phosphate synthase: NAL212_0573.
Step 5: Indoleglycerol phosphate <=> L-Tryptophan. L-Serine + Indoleglycerol phosphate <=> L-Tryptophan + D-Glyceraldehyde 3-phosphate + H2O (R02722, EC 4.2.1.20). Catalysed by tryptophan synthase alpha chain: NAL212_0979; tryptophan synthase beta chain: NAL212_0978.

Reaction sequence 19:
Step 1: L-Aspartate <=> 4-Phospho-L-aspartate. Reaction R00480 (NAL212_1513), as in step 1 of reaction sequence 8.
Step 2: 4-Phospho-L-aspartate <=> L-Aspartate 4-semialdehyde. Reaction R02291 (NAL212_0974), as in step 2 of reaction sequence 8.
Step 3: L-Aspartate 4-semialdehyde <=> L-Homoserine. L-Homoserine + NAD+ <=> L-Aspartate 4-semialdehyde + NADH + H+ (R01773, EC 1.1.1.3). Catalysed by homoserine dehydrogenase: NAL212_1612. Alternatively: L-Homoserine + NADP+ <=> L-Aspartate 4-semialdehyde + NADPH + H+ (R01775, EC 1.1.1.3). Catalysed by homoserine dehydrogenase: NAL212_1612.
Step 4: L-Homoserine <=> O-Phospho-L-homoserine. ATP + L-Homoserine <=> ADP + O-Phospho-L-homoserine (R01771, EC 2.7.1.39). Catalysed by homoserine kinase type II: NAL212_1090.
Step 5: O-Phospho-L-homoserine <=> L-Threonine. O-Phospho-L-homoserine + H2O <=> L-Threonine + Orthophosphate (R01466, EC 4.2.3.1). Catalysed by threonine synthase: NAL212_1613.

Reaction sequence 20:
Step 1: UDP <=> dUDP. Reaction R02018 (NAL212_2506, NAL212_2505), as in step 7 of reaction sequence 13.
Step 2: dUDP <=> dUTP. Reaction R02331 (NAL212_1223), as in step 8 of reaction sequence 13.
Step 3: dUTP <=> dUMP. dUTP + H2O <=> dUMP + Diphosphate (R02100, EC 3.6.1.23). Catalysed by dUTP diphosphatase: NAL212_1454.
Step 4: dUMP <=> dTMP. dUMP + 5,10-Methylenetetrahydrofolate <=> Dihydrofolate + dTMP (R02101, EC 2.1.1.45). Catalysed by thymidylate synthase: NAL212_1078.
Step 5: dTMP <=> dTDP. ATP + dTMP <=> ADP + dTDP (R02094, EC 2.7.4.9). Catalysed by dTMP kinase: NAL212_2352.
Step 6: dTDP <=> dTTP. ATP + dTDP <=> ADP + dTTP (R02093, EC 2.7.4.6). Catalysed by nucleoside-diphosphate kinase: NAL212_1223.

Reaction sequence 21:
Step 1: L-Glutamate <=> N-Acetyl-L-glutamate. Acetyl-CoA + L-Glutamate <=> CoA + N-Acetyl-L-glutamate (R00259, EC 2.3.1.1). Catalysed by glutamate N-acetyltransferase / amino-acid N-acetyltransferase: NAL212_2703; amino-acid N-acetyltransferase: NAL212_2619.
Step 2: N-Acetyl-L-glutamate <=> N-Acetyl-L-glutamate 5-phosphate. ATP + N-Acetyl-L-glutamate <=> ADP + N-Acetyl-L-glutamate 5-phosphate (R02649, EC 2.7.2.8). Catalysed by acetylglutamate kinase: NAL212_0535.
Step 3: N-Acetyl-L-glutamate 5-phosphate <=> N-Acetyl-L-glutamate 5-semialdehyde. N-Acetyl-L-glutamate 5-semialdehyde + Orthophosphate + NADP+ <=> N-Acetyl-L-glutamate 5-phosphate + NADPH + H+ (R03443, EC 1.2.1.38). Catalysed by N-acetyl-gamma-glutamyl-phosphate reductase: NAL212_2805.
Step 4: N-Acetyl-L-glutamate 5-semialdehyde <=> N-Acetylornithine. N-Acetylornithine + 2-Oxoglutarate <=> N-Acetyl-L-glutamate 5-semialdehyde + L-Glutamate (R02283, EC 2.6.1.11). Catalysed by acetylornithine/N-succinyldiaminopimelate aminotransferase: NAL212_1126.
Step 5: N-Acetylornithine <=> L-Ornithine. N-Acetylornithine + L-Glutamate <=> L-Ornithine + N-Acetyl-L-glutamate (R02282, EC 2.3.1.35). Catalysed by glutamate N-acetyltransferase / amino-acid N-acetyltransferase: NAL212_2703.

Reaction sequence 22:
Step 1: IMP <=> Xanthosine 5'-phosphate. IMP + NAD+ + H2O <=> Xanthosine 5'-phosphate + NADH + H+ (R01130, EC 1.1.1.205). Catalysed by IMP dehydrogenase: NAL212_2058.
Step 2: Xanthosine 5'-phosphate <=> GMP. ATP + Xanthosine 5'-phosphate + Ammonia <=> AMP + Diphosphate + GMP (R01230, EC 6.3.5.2). Catalysed by GMP synthase (glutamine-hydrolysing): NAL212_2057. Alternatively: ATP + Xanthosine 5'-phosphate + L-Glutamine + H2O <=> AMP + Diphosphate + GMP + L-Glutamate (R01231, EC 6.3.5.2). Catalysed by GMP synthase (glutamine-hydrolysing): NAL212_2057.
Step 3: GMP <=> GDP. ATP + GMP <=> ADP + GDP (R00332, EC 2.7.4.8). Catalysed by guanylate kinase: NAL212_1350.
Step 4: GDP <=> GTP. ATP + GDP <=> ADP + GTP (R00330, EC 2.7.4.6). Catalysed by nucleoside-diphosphate kinase: NAL212_1223.

Reaction sequence 23:
Step 1: UMP <=> UDP. ATP + UMP <=> ADP + UDP (R00158, EC 2.7.4.22). Catalysed by uridylate kinase: NAL212_3126.
Step 2: UDP <=> UTP. ATP + UDP <=> ADP + UTP (R00156, EC 2.7.4.6). Catalysed by nucleoside-diphosphate kinase: NAL212_1223.
Step 3: UTP <=> CTP. ATP + UTP + Ammonia <=> ADP + Orthophosphate + CTP (R00571, EC 6.3.4.2). Catalysed by CTP synthase: NAL212_1855. Alternatively: ATP + UTP + L-Glutamine + H2O <=> ADP + Orthophosphate + CTP + L-Glutamate (R00573, EC 6.3.4.2). Catalysed by CTP synthase: NAL212_1855.
Step 4: CTP <=> CDP. ATP + CDP <=> ADP + CTP (R00570, EC 2.7.4.6). Catalysed by nucleoside-diphosphate kinase: NAL212_1223.

Reaction sequence 24:
Step 1: L-Aspartate <=> Iminoaspartate. L-Aspartate + Oxygen <=> Iminoaspartate + Hydrogen peroxide (R00481, EC 1.4.3.16). Catalysed by L-aspartate oxidase: NAL212_1014.
Step 2: Iminoaspartate <=> Quinolinate. Quinolinate + 2 H2O + Orthophosphate <=> Iminoaspartate + Glycerone phosphate (R04292, EC 2.5.1.72). Catalysed by quinolinate synthase: NAL212_2118.
Step 3: Quinolinate <=> Nicotinate D-ribonucleotide. Nicotinate D-ribonucleotide + Diphosphate + CO2 <=> Quinolinate + 5-Phospho-alpha-D-ribose 1-diphosphate (R03348, EC 2.4.2.19). Catalysed by nicotinate-nucleotide pyrophosphorylase (carboxylating): NAL212_2084.
Step 4: Nicotinate D-ribonucleotide <=> Deamino-NAD+. ATP + Nicotinate D-ribonucleotide <=> Diphosphate + Deamino-NAD+ (R03005, EC 2.7.7.18). Catalysed by nicotinate-nucleotide adenylyltransferase: NAL212_1582.
Step 5: Deamino-NAD+ <=> NAD+. ATP + Deamino-NAD+ + L-Glutamine + H2O <=> AMP + Diphosphate + NAD+ + L-Glutamate (R00257, EC 6.3.5.1). Catalysed by NAD+ synthase (glutamine-hydrolysing): NAL212_0852.

Reaction sequence 25:
Step 1: Pantothenate <=> D-4'-Phosphopantothenate. ATP + Pantothenate <=> ADP + D-4'-Phosphopantothenate (R03018, EC 2.7.1.33). Catalysed by type III pantothenate kinase: NAL212_1163.
Step 2: D-4'-Phosphopantothenate <=> (R)-4'-Phosphopantothenoyl-L-cysteine. CTP + D-4'-Phosphopantothenate + L-Cysteine <=> CMP + Diphosphate + (R)-4'-Phosphopantothenoyl-L-cysteine (R04231, EC 6.3.2.5). Catalysed by phosphopantothenoylcysteine decarboxylase / phosphopantothenate---cysteine ligase: NAL212_1453.
Step 3: (R)-4'-Phosphopantothenoyl-L-cysteine <=> Pantetheine 4'-phosphate. (R)-4'-Phosphopantothenoyl-L-cysteine <=> Pantetheine 4'-phosphate + CO2 (R03269, EC 4.1.1.36). Catalysed by phosphopantothenoylcysteine decarboxylase / phosphopantothenate---cysteine ligase: NAL212_1453.
Step 4: Pantetheine 4'-phosphate <=> Dephospho-CoA. ATP + Pantetheine 4'-phosphate <=> Diphosphate + Dephospho-CoA (R03035, EC 2.7.7.3). Catalysed by pantetheine-phosphate adenylyltransferase: NAL212_0452.
Step 5: Dephospho-CoA <=> CoA. ATP + Dephospho-CoA <=> ADP + CoA (R00130, EC 2.7.1.24). Catalysed by dephospho-CoA kinase: NAL212_0441.

Reaction sequence 26:
Step 1: Pimeloyl-[acyl-carrier protein] <=> 8-Amino-7-oxononanoate. Pimeloyl-[acyl-carrier protein] + L-Alanine <=> 8-Amino-7-oxononanoate + Acyl-carrier protein + CO2 (R10124, EC 2.3.1.47). Catalysed by 8-amino-7-oxononanoate synthase: NAL212_0310, NAL212_1175.
Step 2: New starting compound: Pimeloyl-CoA <=> 8-Amino-7-oxononanoate. Pimeloyl-CoA + L-Alanine <=> 8-Amino-7-oxononanoate + CoA + CO2 (R03210, EC 2.3.1.47). Catalysed by 8-amino-7-oxononanoate synthase: NAL212_0310, NAL212_1175.
Step 3: 8-Amino-7-oxononanoate <=> 7,8-Diaminononanoate. S-Adenosyl-L-methionine + 8-Amino-7-oxononanoate <=> S-Adenosyl-4-methylthio-2-oxobutanoate + 7,8-Diaminononanoate (R03231, EC 2.6.1.62). Catalysed by adenosylmethionine---8-amino-7-oxononanoate aminotransferase: NAL212_1873.
Step 4: 7,8-Diaminononanoate <=> Dethiobiotin. ATP + 7,8-Diaminononanoate + CO2 <=> ADP + Orthophosphate + Dethiobiotin (R03182, EC 6.3.3.3). Catalysed by dethiobiotin synthetase: NAL212_1178.
Step 5: Dethiobiotin <=> Biotin. Dethiobiotin + Sulfur donor + 2 S-Adenosyl-L-methionine + 2 e- + 2 H+ <=> Biotin + 2 L-Methionine + 2 5'-Deoxyadenosine (R01078, EC 2.8.1.6). Catalysed by biotin synthase: NAL212_1174.

Reaction sequence 27:
Step 1: IMP <=> N6-(1,2-Dicarboxyethyl)-AMP. GTP + IMP + L-Aspartate <=> GDP + Orthophosphate + N6-(1,2-Dicarboxyethyl)-AMP (R01135, EC 6.3.4.4). Catalysed by adenylosuccinate synthase: NAL212_2168.
Step 2: N6-(1,2-Dicarboxyethyl)-AMP <=> AMP. N6-(1,2-Dicarboxyethyl)-AMP <=> Fumarate + AMP (R01083, EC 4.3.2.2). Catalysed by adenylosuccinate lyase: NAL212_1279.
Step 3: AMP <=> ADP. ATP + AMP <=> 2 ADP (R00127, EC 2.7.4.3). Catalysed by adenylate kinase: NAL212_2936.
Step 4: ADP <=> ATP. ATP + NDP <=> ADP + Nucleoside triphosphate (R00331, EC 2.7.4.6). Catalysed by nucleoside-diphosphate kinase: NAL212_1223.

Reaction sequence 28:
Step 1: Glycine + Lipoylprotein <=> [Protein]-S8-aminomethyldihydrolipoyllysine + CO2 (R03425, EC 1.4.4.2). Catalysed by glycine cleavage system P protein (glycine dehydrogenase) subunit 1: NAL212_1912; glycine cleavage system P protein (glycine dehydrogenase) subunit 2: NAL212_1910.
Step 2: [Protein]-S8-aminomethyldihydrolipoyllysine + Tetrahydrofolate <=> Dihydrolipoylprotein + 5,10-Methylenetetrahydrofolate + Ammonia (R04125, EC 2.1.2.10). Catalysed by glycine cleavage system T protein (aminomethyltransferase): NAL212_1914.
Step 3: Dihydrolipoylprotein <=> Lipoylprotein. Dihydrolipoylprotein + NAD+ <=> Lipoylprotein + NADH + H+ (R03815, EC 1.8.1.4). Catalysed by dihydrolipoyl dehydrogenase: NAL212_1028, NAL212_1335, NAL212_1391.
Step 4: From the substrate of step 2: Glycine + Tetrahydrofolate <=> Ammonia + 5,10-Methylenetetrahydrofolate. Glycine + Tetrahydrofolate + NAD+ <=> 5,10-Methylenetetrahydrofolate + Ammonia + CO2 + NADH + H+ (R01221, EC 1.4.1.27). Catalysed by glycine cleavage system P protein (glycine dehydrogenase) subunit 1: NAL212_1912; glycine cleavage system P protein (glycine dehydrogenase) subunit 2: NAL212_1910; dihydrolipoyl dehydrogenase: NAL212_1028, NAL212_1335, NAL212_1391; glycine cleavage system T protein (aminomethyltransferase): NAL212_1914; glycine cleavage system H protein: NAL212_1913.

Reaction sequence 29:
Step 1: 3-Methyl-2-oxobutanoic acid + Acetyl-CoA <=> alpha-Isopropylmalate. alpha-Isopropylmalate + CoA <=> Acetyl-CoA + 3-Methyl-2-oxobutanoic acid + H2O (R01213, EC 2.3.3.13). Catalysed by 2-isopropylmalate synthase: NAL212_2180.

Name of this pathway: Metabolic pathways - Nitrosomonas sp. AL212
KEGG pathway nit01100
